2775506928_genes (wtscott31/megasphaera-mjr8396c-gem): GDP-mannose biosynthesis
Organism: Megasphaera sp. MJR8396C
4 reactions and 1 gene.

1. D-glucose-6-phosphate aldose-ketose-isomerase, EC 5.3.1.9
   D-glucose-6-phosphate <-> D-fructose-6-phosphate  (cytosol)
   Genes: 2776382056
   KEGG R00771; MetaNetX MNXR106678

2. beta-D-Glucose 6-phosphate ketol-isomerase, EC 5.3.1.9
   beta-D-Glucose 6-phosphate <-> D-fructose-6-phosphate  (cytosol)
   Genes: 2776382056

3. alpha-D-Glucose 6-phosphate ketol-isomerase, EC 5.3.1.9
   D-glucose-6-phosphate <-> beta-D-Glucose 6-phosphate  (cytosol)
   Genes: 2776382056

4. alpha-D-Glucose 6-phosphate ketol-isomerase, EC 5.3.1.9
   6-O-phosphonato-alpha-D-glucopyranose <-> 6-O-phosphonato-beta-D-fructofuranose  (cytosol)
   Genes: 2776382056